One carbon pool by folate - Methanocaldococcus lauensis SG7
KEGG pathway mesg00670
Organism: Methanocaldococcus lauensis SG7 (Prokaryotes > Archaea > Methanobacteriota > Methanocaldococcus)
The steps and any description are KEGG's general ones. This genome's genes are matched to them by orthology.
Class: Metabolism > Metabolism of cofactors and vitamins

[Reactions]
* Tetrahydrofolate <=> 5,10-Methylenetetrahydrofolate. 5,10-Methylenetetrahydrofolate + Glycine + H2O <=> Tetrahydrofolate + L-Serine (R00945, EC 2.1.2.1). Catalysed by glycine hydroxymethyltransferase: glyA (MLAUSG7_1556).
* L-Methionine => S-Adenosyl-L-methionine. Orthophosphate + Diphosphate + S-Adenosyl-L-methionine <=> ATP + L-Methionine + H2O (R00177, EC 2.5.1.6). Catalysed by S-adenosylmethionine synthetase: mat (MLAUSG7_0066).
* 5,10-Methylenetetrahydrofolate <=> Dihydrofolate. dUMP + 5,10-Methylenetetrahydrofolate <=> Dihydrofolate + dTMP (R02101, EC 2.1.1.45). Catalysed by thymidylate synthase: thyA (MLAUSG7_1499).

[Other genes on the map]
* MLAUSG7_0733: Dihydrolipoamide dehydrogenase [K00382; EC 1.8.1.4]
